One subsystem of Cacetobut_824 (ErlonMendes/Engenharia-Quimica-MATLAB), a genome-scale metabolic model of Clostridium acetobutylicum ATCC 824: 22 reactions and 34 genes.

1. Lysyl-tRNA synthetase, EC 6.1.1.6
   ATP + L-Lysine + tRNA(Lys) → Diphosphate + AMP + L-Lysine-tRNA (Lys)  (cytoplasm)
   Genes: CAC3197

2. Valyl-tRNA synthetase, EC 6.1.1.9
   ATP + L-Valine + tRNA(Val) → Diphosphate + AMP + L-Valyl-tRNA(Val)  (cytoplasm)
   Genes: CAC2399

3. Alanyl-tRNA synthetase, EC 6.1.1.7
   ATP + tRNA(Ala) + (S)-2-Acetolactate → Diphosphate + AMP + L-Alanyl-tRNA(Ala)  (cytoplasm)
   Genes: CAC1678 or CAC0906

4. Leucyl-tRNA synthetase, EC 6.1.1.4
   ATP + L-Leucine + tRNA(Leu) → Diphosphate + AMP + L-Leucyl-tRNA(Leu)  (cytoplasm)
   Genes: CAC0646

5. Seryl-tRNA synthetase, EC 6.1.1.11
   ATP + L-Serine + tRNA(Ser) → Diphosphate + AMP + L-Seryl-tRNA(Ser)  (cytoplasm)
   Genes: CAC0017 or CAC0021

6. Glycyl-tRNA synthetase, EC 6.1.1.14
   ATP + Glycine + tRNA(Gly) → Diphosphate + AMP + Glycyl-tRNA(Gly)  (cytoplasm)
   Genes: CAC3195

7. Prolyl-tRNA synthetase, EC 6.1.1.15
   ATP + L-Proline + tRNA(Pro) → Diphosphate + AMP + L-Prolyl-tRNA(Pro)  (cytoplasm)
   Genes: CAC3178

8. tyrosyl-tRNA synthetase, EC 6.1.1.1
   ATP + tRNA(Tyr) + L-Tyrosine → Diphosphate + AMP + L-Tyrosyl-tRNA(Tyr)  (cytoplasm)
   Genes: CAC0637 or CAC0780

9. Arginyl-tRNA synthetase, EC 6.1.1.19
   ATP + L-Arginine + tRNA(Arg) → Diphosphate + AMP + L-Arginyl-tRNA(Arg)  (cytoplasm)
   Genes: CAC1041

10. Threonyl-tRNA synthetase, EC 6.1.1.3
   ATP + L-Threonine + tRNA(Thr) → Diphosphate + AMP + L-Threonyl-tRNA(Thr)  (cytoplasm)
   Genes: CAC2362

11. Aspartyl-tRNA synthetase, EC 6.1.1.12, 6.1.1.23
   ATP + L-Aspartate + tRNA(Asp) → Diphosphate + AMP + L-Aspartyl-tRNA(Asp)  (cytoplasm)
   Genes: CAC2269 or CAC2979 or CAC3564

12. Histidyl-tRNA synthetase, EC 6.1.1.21
   ATP + L-Histidine + tRNA(His) → Diphosphate + AMP + L-Histidyl-tRNA(His)  (cytoplasm)
   Genes: CAC2740 or CAC0935

13. Isoleucyl-tRNA synthetase, EC 6.1.1.5
   ATP + L-Isoleucine + tRNA(Ile) → Diphosphate + AMP + L-Isoleucyl-tRNA(Ile)  (cytoplasm)
   Genes: CAC3038

14. Cysteinyl-tRNA synthetase, EC 6.1.1.15, 6.1.1.16
   ATP + L-Cysteine + tRNA(Cys) → Diphosphate + AMP + L-Cysteinyl-tRNA(Cys)  (cytoplasm)
   Genes: CAC3177

15. Methionyl-tRNA synthetase, EC 6.1.1.10
   ATP + 5,10-Methenyltetrahydrofolate + tRNA(Met) → Diphosphate + AMP + L-Methionyl-tRNA (Met)  (cytoplasm)
   Genes: CAC2991

16. Methionyl-tRNA formyltransferase, EC 2.1.2.9
   10-Formyltetrahydrofolate + L-Methionyl-tRNA (Met) → H+ + 5,6,7,8-Tetrahydrofolate + N-Formylmethionyl-tRNA  (cytoplasm)
   Genes: CAC1723

17. Asparaginyl-tRNA synthetase, EC 6.1.1.22
   ATP + L-Asparagine + tRNA(Asn) → Diphosphate + AMP + L-Asparaginyl-tRNA(Asn)  (cytoplasm)
   Genes: CAC3260

18. Tryptophanyl-tRNA synthetase, EC 6.1.1.2
   ATP + L-Tryptophan + tRNA(Trp) → Diphosphate + AMP + L-Tryptophanyl-tRNA(Trp)  (cytoplasm)
   Genes: CAC0626

19. Phenylalanyl-tRNA synthetase, EC 6.1.1.20
   ATP + tRNA(Phe) + Phenyl acetate → Diphosphate + AMP + L-Phenylalanyl-tRNA(Phe)  (cytoplasm)
   Genes: CAC2356 and CAC2357

20. cellobiose phosphorylase
   Phosphate + cellobiose ⇌ alpha D-Glucose + D-Glucose 1-phosphate  (cytoplasm)
   Genes: CAC0609

21. Glutamyl-tRNA synthetase, EC 6.1.1, 6.1.1.17, 6.1.1.24
   ATP + L-Glutamate + tRNA (Glu) → Diphosphate + AMP + L-Glutamyl-tRNA(Glu)  (cytoplasm)
   Genes: CAC0990

22. glutaminyl-tRNA synthase
   ATP + H2O + L-Glutamine + L-Glutamyl-tRNA(Glu) → ADP + H+ + Phosphate + L-Glutamate + L-Glutaminyl-tRNA(Gln)  (cytoplasm)
   Genes: CAC2669 and CAC2670 and CAC2671 and CAC2976 and CAC2977 and CAC2978

Genes: CAC3197, CAC2399, CAC1678, CAC0906, CAC0646, CAC0017, CAC0021, CAC3195, CAC3178, CAC0637, CAC0780, CAC1041, CAC2362, CAC2269, CAC2979, CAC3564, CAC0990, CAC2740, CAC0935, CAC3038, CAC3177, CAC2991, CAC3260, CAC0626, CAC1723, CAC2356, CAC2357, CAC0609, CAC2669, CAC2670, CAC2671, CAC2976, CAC2977, CAC2978

Subsystem: Protein synthesis